Cardiolipin Biosynthesis CL(a-13:0/15:0/i-21:0/a-25:0) (SMP0232283)

Organism: Homo sapiens
Category: Metabolite Pathway / Metabolic

Description:
Cardiolipin (CL) is an important component of the inner mitochondrial membrane where it constitutes about 20% of the total lipid composition. It is essential for the optimal function of numerous enzymes that are involved in mitochondrial energy metabolism (Wikipedia). Cardiolipin biosynthesis occurs mainly in the mitochondria, but there also exists an alternative synthesis route for CDP-diacylglycerol that takes place in the endoplasmic reticulum. This second route may supplement this pathway. All membrane-localized enzymes are coloured dark green in the image. First, dihydroxyacetone phosphate (or glycerone phosphate) from glycolysis is used by the cytosolic enzyme glycerol-3-phosphate dehydrogenase [NAD(+)] to synthesize sn-glycerol 3-phosphate. Second, the mitochondrial outer membrane enzyme glycerol-3-phosphate acyltransferase esterifies an acyl-group to the sn-1 position of sn-glycerol 3-phosphate to form 1-acyl-sn-glycerol 3-phosphate (lysophosphatidic acid or LPA). Third, the enzyme 1-acyl-sn-glycerol-3-phosphate acyltransferase converts LPA into phosphatidic acid (PA or 1,2-diacyl-sn-glycerol 3-phosphate) by esterifying an acyl-group to the sn-2 position of the glycerol backbone. PA is then transferred to the inner mitochondrial membrane to continue cardiolipin synthesis. Fourth, magnesium-dependent phosphatidate cytidylyltransferase catalyzes the conversion of PA into CDP-diacylglycerol. Fifth, CDP-diacylglycerol--glycerol-3-phosphate 3-phosphatidyltransferase synthesizes phosphatidylglycerophosphate (PGP). Sixth, phosphatidylglycerophosphatase and protein-tyrosine phosphatase dephosphorylates PGP to form phosphatidylglycerol (PG). Last, cardiolipin synthase catalyzes the synthesis of cardiolipin by transferring a phosphatidyl group from a second CDP-diacylglycerol to PG. It requires a divalent metal cation cofactor.

Reactions among these elements:
1. Dihydroxyacetone phosphate + NADH => Glycerol 3-phosphate + NAD; catalyst: Glycerol-3-phosphate dehydrogenase [NAD(+)], cytoplasmic (GPD1)
2. Anteisotridecanoyl-CoA + Glycerol 3-phosphate => Coenzyme A + LysoPA(a-13:0/0:0); catalyst: Glycerol-3-phosphate acyltransferase (GPAM)

Proteins:
Glycerol-3-phosphate dehydrogenase [NAD(+)], cytoplasmic (GPD1, P21695); 1-Acyl-sn-glycerol-3-phosphate acyltransferase epsilon (AGPAT5, Q9NUQ2); Phosphatidate cytidylyltransferase 2 (CDS2, O95674); CDP-diacylglycerol--glycerol-3-phosphate 3-phosphatidyltransferase, mitochondrial (PGS1, Q32NB8); Phosphatidylglycerophosphatase and protein-tyrosine phosphatase 1 (PTPMT1, Q8WUK0); Cardiolipin synthase (CRLS1, Q9UJA2); Glycerol-3-phosphate acyltransferase

Genes in the diagram:
GPAM

Metabolites:
Anteisotridecanoyl-CoA; CDP-DG(i-21:0/a-25:0); Coenzyme A; Cytidine monophosphate; Cytidine triphosphate; Dihydroxyacetone phosphate; Glycerol 3-phosphate; Hydrogen Ion; LysoPA(a-13:0/0:0); NAD; NADH; Pentadecanoyl-CoA; PG(16:0/16:0); Phosphate; Pyrophosphate; Water

References:
PMID 16678169, PMID 21173190, PMID 22409430, PMID 18238778, PMID 16460752, PMID 24549054, PMID 7772607, PMID 14702039, PMID 17974005